# Cardiolipin Biosynthesis CL(16:0/18:3(6Z,9Z,12Z)/20:0/20:4(5Z,8Z,11Z,14Z)) (SMP0083816, PW084834)

Organism: Caenorhabditis elegans
Category: Metabolite Pathway / Metabolic

## Description
Cardiolipin (CL) is an important component of the inner mitochondrial membrane where it constitutes about 20% of the total lipid composition. It is essential for the optimal function of numerous enzymes that are involved in mitochondrial energy metabolism (Wikipedia). Cardiolipin biosynthesis occurs mainly in the mitochondria, but there also exists an alternative synthesis route for CDP-diacylglycerol that takes place in the endoplasmic reticulum. This second route may supplement this pathway. All membrane-localized enzymes are coloured dark green in the image. First, dihydroxyacetone phosphate (or glycerone phosphate) from glycolysis is used by the cytosolic enzyme glycerol-3-phosphate dehydrogenase [NAD(+)] to synthesize sn-glycerol 3-phosphate. Second, the mitochondrial outer membrane enzyme glycerol-3-phosphate acyltransferase esterifies an acyl-group to the sn-1 position of sn-glycerol 3-phosphate to form 1-acyl-sn-glycerol 3-phosphate (lysophosphatidic acid or LPA). Third, the enzyme 1-acyl-sn-glycerol-3-phosphate acyltransferase converts LPA into phosphatidic acid (PA or 1,2-diacyl-sn-glycerol 3-phosphate) by esterifying an acyl-group to the sn-2 position of the glycerol backbone. PA is then transferred to the inner mitochondrial membrane to continue cardiolipin synthesis. Fourth, magnesium-dependent phosphatidate cytidylyltransferase catalyzes the conversion of PA into CDP-diacylglycerol. Fifth, CDP-diacylglycerol--glycerol-3-phosphate 3-phosphatidyltransferase synthesizes phosphatidylglycerophosphate (PGP). Sixth, phosphatidylglycerophosphatase and protein-tyrosine phosphatase dephosphorylates PGP to form phosphatidylglycerol (PG). Last, cardiolipin synthase catalyzes the synthesis of cardiolipin by transferring a phosphatidyl group from a second CDP-diacylglycerol to PG.

## Proteins
Probable glycerol-3-phosphate dehydrogenase 2 (gpdh-2, P34517); Probable cardiolipin synthase (CMP-forming) (crls-1, O01916); Uncharacterized protein (F13D11.3, Q19388); CDP-diacylglycerol--glycerol-3-phosphate 3-phosphatidyltransferase (pgs-1, Q9BL79); Phosphatidate cytidylyltransferase (cdgs-1, P53439); Putative 1-acyl-sn-glycerol-3-phosphate acyltransferase acl-1 (acl-1, Q93841); Probable glycerol-3-phosphate acyltransferase, mitochondrial (acl-6, Q22949)

## Metabolites
CDP-DG(16:0/18:3(6Z,9Z,12Z)); CDP-DG(20:0/20:4(5Z,8Z,11Z,14Z)); CL(16:0/18:3(6Z,9Z,12Z)/20:0/20:4(5Z,8Z,11Z,14Z)); Coenzyme A; Cytidine monophosphate; Cytidine triphosphate; Dihydroxyacetone phosphate; Glycerol 3-phosphate; Hydrogen Ion; LPA(16:0/0:0); NAD; NADH; PA(16:0/18:3(6Z,9Z,12Z)); PG(16:0/18:3(6Z,9Z,12Z)); PGP(16:0/18:3(6Z,9Z,12Z)); Palmityl-CoA; Phosphate; Pyrophosphate; Water; gamma-Linolenoyl-CoA

## Steps
1. NADH + Dihydroxyacetone phosphate + Hydrogen Ion => NAD + Glycerol 3-phosphate; enzyme: Glycerol-3-phosphate dehydrogenase [NAD(+)], cytoplasmic (gpdh-2)
2. Palmityl-CoA + Glycerol 3-phosphate => Coenzyme A + LPA(16:0/0:0); enzyme: Probable glycerol-3-phosphate acyltransferase, mitochondrial (acl-6)
3. LPA(16:0/0:0) + gamma-Linolenoyl-CoA => Coenzyme A + PA(16:0/18:3(6Z,9Z,12Z)); enzyme: Putative 1-acyl-sn-glycerol-3-phosphate acyltransferase acl-1 (acl-1)
4. Transport: PA(16:0/18:3(6Z,9Z,12Z)) [Mitochondrial Outer Membrane] => PA(16:0/18:3(6Z,9Z,12Z)) [Mitochondrial Inner Membrane]
5. PA(16:0/18:3(6Z,9Z,12Z)) + Cytidine triphosphate => CDP-DG(16:0/18:3(6Z,9Z,12Z)) + Pyrophosphate; enzyme: Phosphatidate cytidylyltransferase (cdgs-1); EC 2.7.7.41
6. CDP-DG(16:0/18:3(6Z,9Z,12Z)) + Glycerol 3-phosphate => Cytidine monophosphate + PGP(16:0/18:3(6Z,9Z,12Z)); enzyme: CDP-diacylglycerol--glycerol-3-phosphate 3-phosphatidyltransferase (pgs-1); EC 2.7.8.5
7. Water + PGP(16:0/18:3(6Z,9Z,12Z)) => PG(16:0/18:3(6Z,9Z,12Z)) + Phosphate; enzyme: Uncharacterized protein (F13D11.3)
8. PG(16:0/18:3(6Z,9Z,12Z)) + CDP-DG(20:0/20:4(5Z,8Z,11Z,14Z)) => Cytidine monophosphate + CL(16:0/18:3(6Z,9Z,12Z)/20:0/20:4(5Z,8Z,11Z,14Z)); enzyme: Probable cardiolipin synthase (CMP-forming) (crls-1)

## Linked pathways
Glycolysis via Dihydroxyacetone phosphate

## References
PMID 22409430, PMID 28978773, PMID 26121959, PMID 7906398, PMID 9851916, PMID 24449268